Porphyrin and chlorophyll metabolism in an organism or community that the file does not name
Subsystem of target_model_Cluster29_nrps (kaist-sbml/gem), a genome-scale metabolic model of an organism or community that the file does not name. It holds 5 reactions and 10 genes.

- ATP + Cob(I)yrinate a,c diamide <-> Adenosyl cobyrinate diamide + Inorganic triphosphate in the cytoplasm. ATP:cob(I)yrinic acid-a,c-diamide Cobeta-adenosyltransferase, encoded by SVEN_RS24970.
- H2O + Adenosyl cobinamide <-> (R)-1-Aminopropan-2-ol + adenosyl-cobyric acid in the cytoplasm. adenosylcobinamide amidohydrolase, encoded by SVEN_RS04510.
- Protoporphyrin + H2O + magnesium + ATP <-> Mg-protoporphyrin IX + 3 H+ + ADP + Phosphate in the cytoplasm. Magnesium-protoporphyrin IX chelatase, encoded by SVEN_RS07340 or SVEN_RS13615.
- Cobalt-sirohydrochlorin + 2 H+ <-> sirohydrochlorin + Co2+ in the cytoplasm. sirohydrochlorin cobalt-lyase, encoded by SVEN_RS15065 or SVEN_RS11115.
- Globin + 3 H2O + FAD + Fe3+ + biliverdin(2-) + carbon monoxide(1+) <-> 3 O2 + Hemoglobin + FADH2 in the cytoplasm. Hemoglobin:oxygen oxidoreductase (alpha-methylene-oxydizing, hydroxylating), encoded by SVEN_RS35660 or SVEN_RS09590 or SVEN_RS18645 or SVEN_RS10065.